Vitamin B2 metabolism in Lysinibacillus sphaericus C3-41
Subsystem of AGORA 1.03 Lysinibacillus sphaericus C3-41, a genome-scale metabolic model of Lysinibacillus sphaericus C3-41. It holds 16 reactions and 19 genes.

1. 3,4-Dihydroxy-2-butanone-4-phosphate synthase, EC 4.1.99.12
   D-ribulose 5-phosphate(2-) → 3,4-dihydroxy-2-butanone 4-phosphate + Formate + H+  (cytosol)
   Genes: 444177.5.peg.2163

2. riboflavin synthase, EC 2.5.1.78, 2.5.1.9
   4-(1-D-Ribitylamino)-5-aminouracil + 3,4-dihydroxy-2-butanone 4-phosphate → 6,7-Dimethyl-8-(1-D-ribityl)lumazine + 2 H2O + phosphate  (cytosol)
   Genes: 444177.5.peg.2164

3. riboflavin synthase, EC 2.5.1.9
   2 6,7-Dimethyl-8-(1-D-ribityl)lumazine → 4-(1-D-Ribitylamino)-5-aminouracil + Riboflavin  (cytosol)
   Genes: 444177.5.peg.2162

4. flavin reductase (NAD), EC 1.5.1.36, 1.5.1.41
   H+ + NADH + Riboflavin → NAD+ + Reduced riboflavin  (cytosol)
   Genes: g.1506.peg.2420

5. Riboflavin Kinase, EC 2.7.1.26
   ATP + Riboflavin → ADP + FMN + H+  (cytosol)
   Genes: 444177.5.peg.1717

6. FMN Adenylyltransferase, EC 2.7.7.2
   ATP + FMN + H+ → FAD + Diphosphate  (cytosol)
   Genes: 444177.5.peg.1717

7. FMN reductase, EC 1.5.1.-, 1.5.1.36, 1.5.1.39
   FMN + H+ + NADH → Reduced FMN + NAD+  (cytosol)
   Genes: g.1506.peg.460 or g.1506.peg.2482

8. FAD reductase, EC 1.5.1.36, 1.5.1.37, 1.5.1.45
   FAD + H+ + NADH → FADH2 + NAD+  (cytosol)
   Genes: g.1506.peg.2831

9. Ferroxidase, EC 1.16.3.1
   4 Fe2+ + 4 H+ + O2 → 4 Fe3+ + 2 H2O  (cytosol)
   Genes: g.1506.peg.1887

10. GTP cyclohydrolase II
   GTP + 3 H2O → 2,5-Diamino-6-hydroxy-4-(5-phosphoribosylamino)-pyrimidine + Formate + 2 H+ + Diphosphate  (cytosol)
   Genes: g.1506.peg.986 or g.1506.peg.1207

11. diaminohydroxyphosphoribosylaminopyrimidine deaminase
   2,5-Diamino-6-hydroxy-4-(5-phosphoribosylamino)-pyrimidine + H2O + H+ → 5-Amino-6-(5-phosphoribosylamino)uracil + Ammonium  (cytosol)
   Genes: (g.1506.peg.612 and g.1506.peg.612) or g.1506.peg.722

12. 5-amino-6-(5-phosphoribosylamino)uracil reductase, EC 1.1.1.193
   5-Amino-6-(5-phosphoribosylamino)uracil + H+ + NADPH → 5-Amino-6-(5-phosphoribitylamino)uracil + NADP+  (cytosol)
   Genes: 444177.5.peg.1868

13. GTP cyclohydrolase II (25drapp), EC 3.5.4.25
   GTP + 3 H2O → 2,5-Diamino-6-(ribosylamino)-4-(3H)-pyrimidinone 5-phosphate + Formate + 2 H+ + Diphosphate  (cytosol)
   Genes: 444177.5.peg.1867

14. diaminohydroxyphosphoribosylaminopryrimidine deaminase (25drapp), EC 3.5.4.26
   2,5-Diamino-6-(ribosylamino)-4-(3H)-pyrimidinone 5-phosphate + H2O + H+ → 5-Amino-6-(5-phosphoribosylamino)uracil + Ammonium  (cytosol)
   Genes: 444177.5.peg.1868

15. GTP diphosphokinase, EC 2.7.6.5
   ATP + GTP → AMP + Guanosine 3-diphosphate 5-triphosphate + H+  (cytosol)
   Genes: g.1506.peg.3083 or (g.1506.peg.765 or g.1506.peg.3046)

16. 5-Nucleotidase (dTMP), EC 3.1.3.35, 3.1.3.5, 3.1.3.89
   H2O + NMN → phosphate + N-Ribosylnicotinamide  (cytosol)
   Genes: g.1506.peg.1945